blankName (saracardoso/Metabolic_Models): genome-scale metabolic model of Homo sapiens
File KUL21_KUL21-B_Regulatory CD4 Tcells.xml.gz in the GitHub repository saracardoso/Metabolic_Models.

The model has 11894 reactions, 7131 metabolites and 3052 genes. Metabolites by compartment: cytosol 2708, extracellular 1599, mitochondria 817, endoplasmic reticulum 783, peroxisome 422, lysosome 395, Golgi apparatus 286, nucleus 120, inner mitochondria 1.

Subsystems (reactions, genes):
- Transport reactions: 4034, 586
- Exchange/demand reactions: 1497, 0
- Drug metabolism: 572, 55
- Fatty acid oxidation: 455, 65
- Peptide metabolism: 242, 0
- Bile acid biosynthesis: 230, 97
- Formation and hydrolysis of cholesterol esters: 173, 4
- Leukotriene metabolism: 169, 205
- Carnitine shuttle (endoplasmic reticular): 131, 7
- Xenobiotics metabolism: 122, 98
- Sphingolipid metabolism: 120, 134
- Nucleotide metabolism: 118, 159
- Arachidonic acid metabolism: 118, 107
- Carnitine shuttle (mitochondrial): 112, 8
- Phenylalanine, tyrosine and tryptophan biosynthesis: 106, 109
- Purine metabolism: 104, 138
- Glycerophospholipid metabolism: 94, 109
- Inositol phosphate metabolism: 87, 108
- N-glycan metabolism: 84, 69
- Keratan sulfate degradation: 76, 13
- Omega-3 fatty acid metabolism: 75, 53
- Glycerolipid metabolism: 74, 66
- Pyrimidine metabolism: 73, 75
- Steroid metabolism: 73, 92
- Fatty acid activation (cytosolic): 67, 17
- Arginine and proline metabolism: 65, 53
- Glycine, serine and threonine metabolism: 63, 50
- Retinol metabolism: 63, 99
- Fatty acid biosynthesis: 62, 22
- Acyl-CoA hydrolysis: 62, 8
- Estrogen metabolism: 62, 71
- Folate metabolism: 62, 18
- Prostaglandin biosynthesis: 61, 39
- Beta oxidation of even-chain fatty acids (mitochondrial): 59, 13
- Keratan sulfate biosynthesis: 59, 22
- Cholesterol metabolism: 57, 31
- Carnitine shuttle (cytosolic): 56, 3
- Fatty acid activation (endoplasmic reticular): 55, 11
- Tyrosine metabolism: 53, 40
- Miscellaneous: 53, 68
- Valine, leucine, and isoleucine metabolism: 52, 48
- Beta oxidation of even-chain fatty acids (peroxisomal): 50, 9
- Blood group biosynthesis: 49, 16
- Tricarboxylic acid cycle and glyoxylate/dicarboxylate metabolism: 47, 53
- Chondroitin / heparan sulfate biosynthesis: 45, 44
- Vitamin E metabolism: 45, 55
- Chondroitin sulfate degradation: 44, 17
- Glycolysis / Gluconeogenesis: 40, 81
- Cysteine and methionine metabolism: 40, 39
- Glycosphingolipid biosynthesis-lacto and neolacto series: 40, 25
- Omega-6 fatty acid metabolism: 39, 38
- Starch and sucrose metabolism: 38, 31
- Beta oxidation of unsaturated fatty acids (n-9) (peroxisomal): 38, 9
- Beta oxidation of odd-chain fatty acids (mitochondrial): 38, 12
- Alanine, aspartate and glutamate metabolism: 37, 37
- Lysine metabolism: 37, 46
- Protein degradation: 35, 21
- Pyruvate metabolism: 33, 47
- Bile acid recycling: 33, 16
- Amino sugar and nucleotide sugar metabolism: 32, 31
- Fatty acid biosynthesis (unsaturated): 32, 15
- Glycosphingolipid biosynthesis-ganglio series: 32, 24
- Nicotinate and nicotinamide metabolism: 32, 48
- Fatty acid biosynthesis (even-chain): 30, 6
- Eicosanoid metabolism: 30, 32
- Heparan sulfate degradation: 30, 13
- Pentose phosphate pathway: 29, 29
- Fatty acid biosynthesis (odd-chain): 29, 1
- Linoleate metabolism: 29, 61
- Androgen metabolism: 29, 23
- Glycosylphosphatidylinositol (GPI)-anchor biosynthesis: 29, 25
- Vitamin D metabolism: 28, 10
- Cholesterol biosynthesis 1 (Bloch pathway): 27, 21
- Biopterin metabolism: 27, 12
- Pool reactions: 25, 19
- Protein assembly: 24, 13
- Beta oxidation of poly-unsaturated fatty acids (mitochondrial): 22, 11
- Galactose metabolism: 21, 29
- Propanoate metabolism: 21, 45
- Acylglycerides metabolism: 21, 39
- Beta oxidation of phytanic acid (peroxisomal): 21, 24
- Beta oxidation of unsaturated fatty acids (n-9) (mitochondrial): 21, 14
- Glycosphingolipid metabolism: 21, 78
- Isolated: 21, 474
- Aminoacyl-tRNA biosynthesis: 20, 20
- Fatty acid elongation (even-chain): 20, 15
- O-glycan metabolism: 19, 33
- Beta oxidation of di-unsaturated fatty acids (n-6) (peroxisomal): 19, 11
- Beta oxidation of di-unsaturated fatty acids (n-6) (mitochondrial): 19, 16
- Pantothenate and CoA biosynthesis: 19, 15
- Porphyrin metabolism: 18, 18
- Fructose and mannose metabolism: 17, 27
- Glutathione metabolism: 17, 33
- Beta oxidation of unsaturated fatty acids (n-7) (mitochondrial): 17, 14
- Cholesterol biosynthesis 3 (Kandustch-Russell pathway): 16, 9
- Pentose and glucuronate interconversions: 15, 13
- Histidine metabolism: 15, 45
- Tryptophan metabolism: 14, 19
- Biotin metabolism: 14, 4
- Beta-alanine metabolism: 13, 19
- Beta oxidation of branched-chain fatty acids (mitochondrial): 13, 10
- Serotonin and melatonin biosynthesis: 13, 29
- Metabolism of other amino acids: 12, 9
- Fatty acid elongation (odd-chain): 12, 15
- Fatty acid desaturation (even-chain): 12, 6
- Dietary fiber binding: 12, 0
- Glucocorticoid biosynthesis: 11, 8
- Ascorbate and aldarate metabolism: 11, 8
- Vitamin B6 metabolism: 11, 8
- Oxidative phosphorylation: 10, 100
- ROS detoxification: 10, 4
- Terpenoid backbone biosynthesis: 10, 8
- Glycosphingolipid biosynthesis-globo series: 10, 13
- Ubiquinone synthesis: 10, 3
- Artificial reactions: 9, 0
- Protein modification: 8, 205
- Sulfur metabolism: 8, 7
- C5-branched dibasic acid metabolism: 8, 3
- Carnitine shuttle (peroxisomal): 8, 7
- Beta oxidation of unsaturated fatty acids (n-7) (peroxisomal): 8, 9
- Ether lipid metabolism: 8, 40
- Phosphatidylinositol phosphate metabolism: 8, 9
- Butanoate metabolism: 7, 18
- Riboflavin metabolism: 6, 13
- Thiamine metabolism: 6, 3
- Vitamin A metabolism: 6, 7
- Phenylalanine metabolism: 6, 3
- Cholesterol biosynthesis 2: 4, 3
- Heme synthesis: 4, 2
- Vitamin B12 metabolism: 3, 2
- Heme degradation: 3, 3
- CoA synthesis: 3, 1
- Fatty acid desaturation (odd-chain): 2, 2
- Urea cycle: 2, 1
- Hippurate metabolism: 2, 0
- Lipoic acid metabolism: 1, 1
- Beta oxidation of odd-chain fatty acids (peroxisomal): 1, 0
- Vitamin C metabolism: 1, 0
- Vitamin B2 metabolism: 1, 1
- CoA catabolism: 1, 0

Biomass reaction Protein pool for biomass reaction: 0.0721 glycyl-tRNA(gly) + 0.0801 L-alanyl-tRNA(ala) + 0.0512 L-arginyl-tRNA(arg) + 0.0375 L-asparaginyl-tRNA(asn) + 0.0556 L-aspartyl-tRNA(asp) + 0.0183 L-cysteinyl-tRNA(cys) + 0.0428 L-glutaminyl-tRNA(gln) + 0.0783 L-glutamyl-tRNA(glu) + 0.0228 L-histidyl-tRNA(his) + 0.0442 L-isoleucyl-tRNA(ile) + 0.0911 L-leucyl-tRNA(leu) + 0.0719 L-lysyl-tRNA(lys) + 0.0222 L-methionyl-tRNA(met) + 0.0368 L-phenylalanyl-tRNA(phe) + 0.051 L-prolyl-tRNA(pro) + 0.0661 L-seryl-tRNA(ser) + 0.0535 L-threonyl-tRNA(thr) + 0.0098 L-tryptophanyl-tRNA(trp) + 0.0281 L-tyrosyl-tRNA(tyr) + 0.0667 L-valyl-tRNA(val) => 0.0801 tRNA(ala) + 0.0512 tRNA(arg) + 0.0375 tRNA(asn) + 0.0556 tRNA(asp) + 0.0183 tRNA(cys) + 0.0428 tRNA(gln) + 0.0783 tRNA(glu) + 0.0721 tRNA(gly) + 0.0228 tRNA(his) + 0.0442 tRNA(ile) + 0.0911 tRNA(leu) + 0.0719 tRNA(lys) + 0.0222 tRNA(met) + 0.0368 tRNA(phe) + 0.051 tRNA(pro) + 0.0661 tRNA(ser) + 0.0535 tRNA(thr) + 0.0098 tRNA(trp) + 0.0281 tRNA(tyr) + 0.0667 tRNA(val) + protein pool biomass

Biomass reaction Lipid pool for biomass reaction: 0.1155 cholesterol + 0.0115 cholesterol-ester pool + 0.0205 CL pool + 0.5029 PC-LD pool + 0.1905 PE-LD pool + 0.0692 PI pool + 0.019 PS-LD pool + 0.0613 SM pool + 0.0096 PG-CL pool => lipid pool biomass